# Polyketide sugar unit biosynthesis - Brucella anthropi ATCC 49188
KEGG pathway oan00523
Organism: Brucella anthropi ATCC 49188 (Prokaryotes > Bacteria > Alphaproteobacteria > Brucella)
Genes are placed on KEGG's reference pathway by orthology. The organism may not use every step.
Class: Metabolism > Metabolism of terpenoids and polyketides

dTDP-L-Rha biosynthesis, Glc-1P => dTDP-L-Rha (module M00793, complete in this genome):
Step 1: D-Glucose 1-phosphate => dTDP-glucose. dTTP + D-Glucose 1-phosphate <=> Diphosphate + dTDP-glucose (R02328, EC 2.7.7.24). Catalysed by glucose-1-phosphate thymidylyltransferase: Oant_2721.
Step 2: dTDP-glucose => dTDP-4-oxo-6-deoxy-D-glucose. dTDP-glucose <=> dTDP-4-oxo-6-deoxy-D-glucose + H2O (R06513, EC 4.2.1.46). Catalysed by dTDP-glucose 4,6-dehydratase: Oant_2719, Oant_2967.
Step 3: dTDP-4-oxo-6-deoxy-D-glucose <=> dTDP-4-dehydro-beta-L-rhamnose (R06514, EC 5.1.3.13). Catalysed by dTDP-4-dehydrorhamnose 3,5-epimerase: Oant_2215, Oant_2720, Oant_3389.
Step 4: dTDP-4-dehydro-beta-L-rhamnose => dTDP-L-rhamnose. dTDP-L-rhamnose + NADP+ <=> dTDP-4-dehydro-beta-L-rhamnose + NADPH + H+ (R02777, EC 1.1.1.133). Catalysed by dTDP-4-dehydrorhamnose reductase: Oant_2718.

Compounds on the reference map, across all species:
D-Glucose 1-phosphate; dTDP-4-dehydro-beta-L-rhamnose; dTDP-glucose; dTDP-6-deoxy-beta-L-talose; dTDP-L-rhamnose; dTDP-4-amino-4,6-dideoxy-D-glucose; dTDP-D-glucuronate; dTDP-3,4-dioxo-2,6-dideoxy-D-glucose; dTDP-D-fucose; dTDP-4-dimethylamino-4,6-dideoxy-5-C-methyl-D-allose; dTDP-4-oxo-5-C-methyl-L-rhamnose; dTDP-4-amino-4,6-dideoxy-5-C-methyl-D-allose; dTDP-4-oxo-6-deoxy-D-glucose; dTDP-3-oxo-6-deoxy-D-glucose; dTDP-3-oxo-4,6-dideoxy-D-glucose; dTDP-3-amino-3,4,6-trideoxy-D-glucose; dTDP-D-desosamine; dTDP-6-deoxy-D-allose; dTDP-3-methyl-4-oxo-2,6-dideoxy-L-allose; dTDP-L-mycarose; Maltol; dTDP-L-megosamine; dTDP-L-olivose; dTDP-L-oleandrose; dTDP-4-oxo-2,6-dideoxy-D-glucose; dTDP-3-amino-3,6-dideoxy-D-glucose; dTDP-4-oxo-6-deoxy-D-allose; dTDP-4-oxo-2,6-dideoxy-L-mannose; dTDP-4-oxo-2,6-dideoxy-D-allose; dTDP-D-mycaminose; dTDP-3-amino-2,3,6-trideoxy-4-keto-D-glucose; dTDP-5-dimethyl-L-lyxose; dTDP-3-oxo-2,6-dideoxy-D-glucose; dTDP-2,6-dideoxy-D-kanosamine; dTDP-D-angolosamine; dTDP-4-oxo-2,3,6-trideoxy-D-glucose; dTDP-4-amino-2,3,4,6-tetradeoxy-D-glucose; dTDP-D-forosamine; dTDP-3-methyl-4-oxo-2,6-dideoxy-D-glucose; dTDP-3-amino-3,6-dideoxy-alpha-D-galactopyranose; dTDP-3-dimethylamino-3,6-dideoxy-alpha-D-galactopyranose; dTDP-3-dehydro-6-deoxy-alpha-D-galactopyranose; dTDP-3-acetamido-3,6-dideoxy-alpha-D-galactopyranose; dTDP-alpha-D-fucofuranose; dTDP-3-O-methyl-4-oxo-2,6-dideoxy-L-mannose; dTDP-3-N,N-dimethylamino-2,3,6-trideoxy-4-keto-D-glucose; dTDP-3-N,N-dimethylamino-4-oxo-2,3,6-trideoxy-L-allose; dTDP-4-hydroxyamino-4,6-dideoxy-alpha-D-glucose; dTDP-4-deoxy-4-thio-alpha-D-digitoxose; dTDP-3-O-methyl-beta-L-rhamnose; dTDP-4-oxo-alpha-D-xylose; dTDP-4-oxo-2-deoxy-alpha-D-pentos-2-ene; dTDP-4-oxo-2-deoxy-beta-L-xylose; dTDP-4-amino-2,4-dideoxy-beta-L-xylose; dTDP-4-methylamino-2,4-dideoxy-beta-L-xylose; dTDP-4-ethylamino-3-O-methyl-2,4-dideoxy-L-threo-pentopyranose; dTDP-3-methyl-4-oxo-alpha-D-ribopyranose; dTDP-madurosamine

Modules complete in this genome:
* dTDP-L-Rha biosynthesis, Glc-1P => dTDP-L-Rha (M00793)

Related pathways:
* Novobiocin biosynthesis; Amino sugar and nucleotide sugar metabolism; Streptomycin biosynthesis
